Path2Models BMID000000140435: Chlorocyclohexane and chlorobenzene degradation
Organism: Pseudomonas putida (strain F1 / ATCC 700007)
14 reactions and 13 genes.
The model assigns no subsystems; reactions are grouped by the KEGG pathway of their KEGG reaction, so a group may be only a fragment of its pathway. Arrows are two-way because the pipeline did not curate directions.

reaction | equation | compartment | EC | gene rule | PMID
MNXR60298_i: 4-carboxymethylenebut-2-en-4-olide lactonohydrolase | H2O + trans-dienelactone <-> H(+) + maleylacetate | intracellular | 3.1.1.45 | Pput_2906 or MetaCyc_GI26_1735_MONOMER or MetaCyc_GI26_2954_MONOMER | -
MNXR10798_i: 4-Carboxymethylenebut-2-en-4-olide lactonohydrolase | H2O + 4-carboxylatomethylenebut-2-en-4-olide <-> H(+) + maleylacetate | intracellular | 3.1.1.45 | Pput_2906 or MetaCyc_GI26_1735_MONOMER or MetaCyc_GI26_2954_MONOMER | -
MNXR16933_i: catechol:oxygen 1,2-oxidoreductase | 2 H(+) + 2-chloro-cis,cis-muconate(2-) <-> 3-chlorocatechol + dioxygen | intracellular | 1.13.11.1 | Pput_2055 or Pput_2549 | -
MNXR60295_i: catechol:oxygen 1,2-oxidoreductase | H(+) + 2,3,5-trichloro-cis,cis-muconate(2-) <-> dioxygen + 3,4,6-trichlorocatechol | intracellular | 1.13.11.1 | Pput_2055 or Pput_2549 | -
MNXR7517_i: benzene,NADH:oxygene 1,2-oxidoreductase | H(+) + NADH(2-) + benzene + dioxygen <-> cis-1,2-dihydrobenzene-1,2-diol + NAD(+) | intracellular | 1.14.12.3 | Pput_2878 or Pput_2879 or Pput_2880 or Pput_2881 or Pput_2894 or Pput_2899 | -
MNXR7236_i: cis-1,2-dihydrobenzene-1,2-diol:NAD+ oxidoreductase | H(+) + NADH(2-) + catechol <-> cis-1,2-dihydrobenzene-1,2-diol + NAD(+) | intracellular | 1.3.1.19 | Pput_2877 | -
MNXR16113_i: R05446 | H2O + Cl(-) + 5-chlorohydroxyquinol + 2 NAD(+) <-> H(+) + 2 NADH(2-) + 2,5-dichloro-p-quinol + dioxygen | intracellular | 1.14.13.- | Pput_2878 or Pput_2899 | -
MNXR15616_i: R04258 | 2 H(+) + 3-chloro-cis,cis-muconate(2-) <-> 4-chlorocatechol + dioxygen | intracellular | 1.13.11.1 | Pput_2055 or Pput_2549 | -
MNXR61044_i: tetrachlorocatechol:oxygen 1,2-oxidoreductase | H(+) + tetrachloro-cis,cis-muconate(2-) <-> dioxygen + tetrachlorocatechol | intracellular | 1.13.11.1 | Pput_2055 or Pput_2549 | -
MNXR60296_i: 4-carboxymethylenebut-2-en-4-olide lactonohydrolase | H2O + 2,5-dichloro-trans-dienelactone <-> H(+) + 2,5-dichloro-4-oxohex-2-enedioate(2-) | intracellular | 3.1.1.45 | Pput_2906 | -
MNXR16163_i: R05511 | H2O + cis-2-chloro-4-carboxylatomethylenebut-2-en-1,4-olide <-> H(+) + 2-chloromaleylacetate | intracellular | 3.1.1.45 | Pput_2906 | -
MNXR16060_i: R05390 | H(+) + 3-chloro-cis,cis-muconate(2-) <-> CO(2) + Cl(-) + protoanemonin | intracellular | 5.5.1.1 | Pput_2053 | -
MNXR41907_i: Protoanemonin lactonohydrolase | H2O + protoanemonin <-> H(+) + cis-Acetylacrylate | intracellular | 3.1.1.45 | Pput_2906 | -
MNXR61046_i: 2,3,5-trichlorodienelactone lactonohydrolase | H2O + 2,3,5-Trichlorodienelactone <-> H(+) + 2,3,5-trichloromaleylacetic acid | intracellular | 3.1.1.45 | Pput_2906 | -

Genes: Pput_2906, MetaCyc_GI26_1735_MONOMER, MetaCyc_GI26_2954_MONOMER, Pput_2055, Pput_2549, Pput_2878, Pput_2879, Pput_2880, Pput_2881, Pput_2894, Pput_2899, Pput_2877, Pput_2053